Skeletal Muscle ['T1(81414)'] (ACabbia/tissueModels-distance), a genome-scale metabolic model of an organism or community that the file does not name: subsystems with one or two reactions
The model file names no subsystems; reactions are grouped by the subsystem or pathway that their identifiers have in BiGG, VMH, KEGG or MetaCyc, so a group may be only a fragment of its pathway.

Membrane Lipid Metabolism
- 2 acetyl-CoA(4-) ⇌ acetoacetyl-CoA(4-) + coenzyme A(4-) in the cytoplasm. acetyl-CoA C-acetyltransferase (EC 2.3.1.9), encoded by HGNC:94.
- acetyl-CoA(4-) + ATP(4-) + hydrogencarbonate → ADP(3-) + H+ + malonyl-CoA(5-) + phosphate in the cytoplasm. acetyl-CoA carboxylase (EC 6.4.1.2), encoded by HGNC:84 or HGNC:84 or (HGNC:84 and HGNC:85) or (HGNC:84 and HGNC:85) or HGNC:84 or (HGNC:85 and HGNC:84) or (HGNC:84 and HGNC:85) or HGNC:84 or (HGNC:84 and HGNC:85) or HGNC:84.

Murein Recycling
- aldehydo-N-acetyl-D-glucosamine + ATP(4-) → N-acetyl-D-glucosamine 6-phosphate(2-) + ADP(3-) + H+ in the cytoplasm. N-acetylglucosamine kinase (EC 2.7.1.59), encoded by HGNC:17174.

Aminosugars metabolism
- N-acetyl-D-glucosamine 6-phosphate(2-) ⇌ 2-acetamido-2-deoxy-D-glucopyranose 1-phosphate in the cytoplasm. phosphoacetylglucosamine mutase (EC 5.4.2.3), encoded by HGNC:8907.
- UDP-N-acetyl-alpha-D-glucosamine(2-) ⇌ UDP-N-acetyl-D-galactosamine(2-) in the cytoplasm. UDP-N-acetylglucosamine 4-epimerase (EC 5.1.3.2, 5.1.3.7), encoded by HGNC:4116.

Vitamin B2 metabolism
- FMN(3-) + H2O → phosphate + riboflavin in the cytoplasm. acid phosphatase (FMN), encoded by HGNC:122 or HGNC:124 or HGNC:125 or HGNC:29609.

Heme Degradation
- 5 H+ + 3 NADPH(4-) + 3 dioxygen + ferroheme b → biliverdin(2-) + carbon monoxide + iron(2+) + 3 H2O + 3 NADP(3-) in the cytoplasm. Heme oxygenase 1 (EC 1.14.99.3), encoded by HGNC:5013 or HGNC:5014.
- biliverdin(2-) + H+ + NADPH(4-) → bilirubin(2-) + NADP(3-) in the cytoplasm. Nad(p)h biliverdin reductase (EC 1.3.1.24), encoded by HGNC:1062 or HGNC:1063.

Nucleotide Metabolism
- ATP(4-) + ammonium + UTP(4-) → ADP(3-) + CTP(4-) + 2 H+ + phosphate in the cytoplasm. CTP synthase (NH3) (EC 6.3.4.2), encoded by HGNC:2519 or HGNC:2520.

Ascorbate and aldarate metabolism
- dehydroascorbide(1-) + H+ + NADPH(4-) → L-ascorbate + NADP(3-) in the cytoplasm. dehydroascorbate reductase, encoded by HGNC:16065 or HGNC:4330 or HGNC:13312.
- dehydroascorbide(1-) + 2 glutathionate(1-) → L-ascorbate + glutathione disulfide(2-) in the cytoplasm. Glutathione dehydrogenase (dehydroascorbate reductase) (EC 1.8.5.1), encoded by HGNC:4330 or HGNC:16065 or HGNC:16065.

Tetrahydrobiopterin
- 4a-hydroxytetrahydrobiopterin → 6,7-dihydrobiopterin + H2O in the cytoplasm. Tetrahydrobiopterin-4a-carbinolamine dehydratase, encoded by HGNC:8646.
- 6,7-dihydrobiopterin + H+ + NADH(2-) → NAD(1-) + 5,6,7,8-tetrahydrobiopterin in the cytoplasm. 6,7-dihydropteridine reductase (EC 1.5.1.34), encoded by HGNC:9752.

Polyprenyl Metabolism
- 2-trans,6-trans-farnesyl diphosphate(3-) + 7 isopentenyl diphosphate(3-) → all trans Decaprenyl diphosphate + 7 diphosphate(3-) in the cytoplasm. decaprenyl synthase (EC 2.5.1.91), no gene assigned.

Methane metabolism
- formate + NAD(1-) → CO2 + NADH(2-) in the cytoplasm. formate dehydrogenase (EC 1.2.1.2), encoded by HGNC:3978.

Proline Metabolism
- L-glutamic 5-semialdehyde → 1-pyrroline-5-carboxylate + H2O + H+ in the mitochondrion. L-glutamate 5-semialdehyde dehydratase, reversible, mitochondrial, no gene assigned.

Galactose metabolism
- D-galactose + H+ + NADPH(4-) ⇌ galactitol + NADP(3-) in the cytoplasm. D-Galactose:NADP+ 1-oxidoreductase (EC 1.1.1.21), encoded by HGNC:380 or HGNC:381.
- alpha-D-glucose 1-phosphate(2-) + H+ + UTP(4-) ⇌ diphosphate(3-) + UDP-D-glucose(2-) in the cytoplasm. UTP-glucose-1-phosphate uridylyltransferase, encoded by HGNC:12527 or HGNC:12527.

Glycine and Serine Metabolism
- L-serine + (6S)-5,6,7,8-tetrahydrofolate(2-) ⇌ glycine + H2O + (6R)-5,10-methylenetetrahydrofolate(2-) in the cytoplasm. glycine hydroxymethyltransferase, reversible (EC 2.1.2.1), encoded by HGNC:10850.
- ATP(4-) + D-glycerate → 2-phosphonato-D-glycerate(3-) + ADP(3-) + H+ in the cytoplasm. glycerate kinase (EC 2.7.1.165, 2.7.1.31), no gene assigned.

Glyoxylate Metabolism
- glyoxylate + H+ + NADPH(4-) → glycolate + NADP(3-) in the cytoplasm. Glycolate dehydrogenase (NADP) (EC 1.1.1.79), encoded by HGNC:4570.

Nitrogen metabolism
- CO2 + H2O ⇌ H+ + hydrogencarbonate in the cytoplasm. carboxylic acid dissociation, encoded by HGNC:1368 or HGNC:1371 or HGNC:1372 or HGNC:1373 or HGNC:1374 or HGNC:1375 or HGNC:1380 or HGNC:1381 or HGNC:1383 or HGNC:14914.

C5-Branched dibasic acid metabolism
- coenzyme A(4-) + GTP(4-) + itaconate(2-) ⇌ GDP(3-) + itaconyl-CoA(5-) + phosphate in the mitochondrion. Itaconate--CoA ligase (GDP-forming), mitochondrial (EC 6.2.1.4), encoded by HGNC:11449 and HGNC:11450.
- ATP(4-) + coenzyme A(4-) + itaconate(2-) ⇌ ADP(3-) + itaconyl-CoA(5-) + phosphate in the mitochondrion. Itaconate--CoA ligase (ADP-forming), mitochondrial (EC 6.2.1.5), encoded by HGNC:11448 and HGNC:11449.

Anaplerotic Reactions
- (S)-malate(2-) + NADP(3-) → CO2 + NADPH(4-) + pyruvate in the cytoplasm. malic enzyme (NADP) (EC 1.1.1.40), encoded by HGNC:6983.
- H2O + diphosphate(3-) → H+ + 2 phosphate in the cytoplasm. inorganic diphosphatase (EC 3.6.1.1), encoded by HGNC:30042 or HGNC:9226.

Methionine Metabolism
- 5-methyltetrahydrofolate(2-) + L-homocysteine → H+ + L-methionine + (6S)-5,6,7,8-tetrahydrofolate(2-) in the cytoplasm. methionine synthase (EC 2.1.1.13), encoded by HGNC:7468.
- ATP(4-) + H2O + L-methionine → S-adenosyl-L-methionine + phosphate + diphosphate(3-) in the cytoplasm. methionine adenosyltransferase (EC 2.5.1.6), encoded by HGNC:6903 or (HGNC:6904 and HGNC:6905).

Tyr, Phe, Trp Biosynthesis
- dioxygen + L-phenylalanine + 5,6,7,8-tetrahydrobiopterin → 4a-hydroxytetrahydrobiopterin + L-tyrosine in the cytoplasm. L-Phenylalanine,tetrahydrobiopterin:oxygen oxidoreductase (4-hydroxylating), encoded by HGNC:8582.

CoA Biosynthesis
- (R)-4'-phosphonatopantothenate(3-) + ATP(4-) + L-cysteine → N-[(R)-4-phosphonatopantothenoyl]-L-cysteinate(3-) + AMP(2-) + H+ + diphosphate(3-) in the cytoplasm. phosphopantothenate-cysteine ligase (EC 6.3.2, 6.3.2.5), encoded by HGNC:25686.

Redox Metabolism
- hydrogen peroxide + methanol → formaldehyde + 2 H2O in the cytoplasm. Peroxidase (multiple substrates) (EC 1.11.1.21, 1.11.1.6, 1.11.1.7), encoded by HGNC:16753 or HGNC:3423.

Vitamin D
- cholesta-5,7-dien-3beta-ol ⇌ Previtamin D3 in the cytoplasm. Previtamin D3 formation, no gene assigned.
- Previtamin D3 ⇌ calciol in the cytoplasm. Vitamin D3 formation, no gene assigned.

VITAMIN D METABOLISM
- calcidiol + H+ + NADPH(4-) + dioxygen → (24R)-24,25-dihydroxycalciol + H2O + NADP(3-) in the cytoplasm. RE2240 (EC 1.14.13.126), no gene assigned.
- calcidiol + H+ + NADPH(4-) + dioxygen → calcitriol + H2O + NADP(3-) in the cytoplasm. 1-alpha hydroxylation of 25-hydroxy vitamin D, encoded by HGNC:2606.

Alternate Carbon and Nitrogen source, Dipeptide Metabolism
- H2O + Leucylleucine ⇌ 2 L-leucine in the cytoplasm. hydrolysis of Leucylleucine in the small intestine for cellular uptake (EC 3.4.13), encoded by HGNC:18449.

Porphyrin and chlorophyll metabolism
- 4 iron(2+) + 4 H+ + dioxygen → 4 iron(3+) + 2 H2O in the cytoplasm. ferroxidase (EC 1.16.3.1), encoded by HGNC:4866.

Transport, Glycosomal
- phosphate [cytoplasm] ⇌ phosphate [peroxisome]. Phosphate transporter, peroxisome, no gene assigned.

D-Alanine metabolism
- H+ [cytoplasm] + pyruvate [cytoplasm] ⇌ H+ [peroxisome] + pyruvate [peroxisome]. pyruvate peroxisomal transport via proton symport, encoded by HGNC:10922 or HGNC:10928.